One subsystem of AAA027M14 (joshamilton/Hamilton_acI_2017), a genome-scale metabolic model of an organism or community that the file does not name: 6 reactions and 6 genes.
The model file names no subsystems; reactions are grouped by the subsystem or pathway that their identifiers have in BiGG, VMH, KEGG or MetaCyc, so a group may be only a fragment of its pathway.

reaction | equation | compartment | EC | gene rule | PMID
Isocitrate:NADP+ oxidoreductase (decarboxylating) | Isocitrate ⇌ Oxalosuccinate | cytosol | 1.1.1.42 | AAA027M14_CDS_1000 | -
Oxalosuccinate:NADP+ oxidoreductase (decarboxylating) | Oxalosuccinate → 2-Oxoglutarate | cytosol | 1.1.1.42, 4.1.1.- | AAA027M14_CDS_1000 | -
(S)-malate:NAD+ oxidoreductase | L-Malate ⇌ Oxaloacetate | cytosol | 1.1.1.299, 1.1.1.37 | AAA027M14_CDS_999 | -
Citrate oxaloacetate-lyase ((pro-3S)-CH2COO- -> acetyl-CoA) | Oxaloacetate → Citrate | cytosol | 2.3.3.1, 2.3.3.16, 2.3.3.3 | AAA027M14_CDS_1203 | -
(S)-Malate hydro-lyase | L-Malate ⇌ Fumarate | cytosol | 4.2.1.2 | AAA027M14_CDS_1270 | -
Succinate:CoA ligase (ADP-forming) | Succinate ⇌ Succinyl-CoA | cytosol | 6.2.1.5 | AAA027M14_CDS_992 and AAA027M14_CDS_993 | -

Subsystem: Citrate cycle (TCA cycle)